AGORA2 Clostridioides difficile CD37: Transport, extracellular (part 1 of 2)
Organism: Clostridioides difficile CD37
188 reactions and 217 genes.

1. 2-Demethylmenaquinone 8 uptake via ABC transporter (2DMMQ8abc)
   2-Demethylmenaquinone 8 [extracellular space] + ATP [cytosol] + H2O [cytosol] → 2-Demethylmenaquinone 8 [cytosol] + ADP [cytosol] + H+ [cytosol] + phosphate [cytosol]

2. 2-methylbutyrate transport via proton symport (2MBUTt2r)
   2-methylbutyrate [extracellular space] + H+ [extracellular space] ⇌ 2-methylbutyrate [cytosol] + H+ [cytosol]

3. trans-4-hydroxy-L-proline transport (4HPRO_LTt)
   trans-4-hydroxy-L-proline [extracellular space] + H+ [extracellular space] ⇌ trans-4-hydroxy-L-proline [cytosol] + H+ [cytosol]

4. 5-Aminopentanoate transport via proton symport (5APTNt2r)
   5-Aminopentanoate [extracellular space] + H+ [extracellular space] ⇌ 5-Aminopentanoate [cytosol] + H+ [cytosol]

5. Transport of 4-Aminobutyrate  via Proton Symport, Reversible (ABUTt2r)
   4-Aminobutanoate [extracellular space] + H+ [extracellular space] ⇌ 4-Aminobutanoate [cytosol] + H+ [cytosol]

6. Acetaldehyde Reversible Transport (ACALDt)
   Acetaldehyde [extracellular space] ⇌ Acetaldehyde [cytosol]

7. N-Acetyl-D-glucosamine transport via PEP:Pyr PTS (ACGApts), EC 2.7.1.69
   N-acetyl-D-glucosamine [extracellular space] + Phosphoenolpyruvate [cytosol] → N-acetyl-D-glucosamine 6-phosphate(2-) [cytosol] + Pyruvate [cytosol]
   Genes: (MUI_RS0103535 or MUI_RS0103445) and unknown gene and MUI_RS0108010 and (MUI_RS0103445 or MUI_RS0103535)

8. Transport of Pyruvate Reversible via Proton Symport (PYRt2r)
   H+ [extracellular space] + Pyruvate [extracellular space] ⇌ H+ [cytosol] + Pyruvate [cytosol]

9. acetate transporter (ACtr)
   Acetate [extracellular space] ⇌ Acetate [cytosol]

10. Allodeoxycholate exporter (ADCA_T)
   Allodeoxycholic acid [cytosol] + H+ [cytosol] ⇌ Allodeoxycholic acid [extracellular space] + H+ [extracellular space]
   Genes: 1125976.4.3.peg

11. adenine transport in via proton symport (ADEt2)
   Adenine [extracellular space] + H+ [extracellular space] → Adenine [cytosol] + H+ [cytosol]

12. Adenosylcobalamin transport via ABC system (ADOCBLabc)
   Adenosylcobalamin [extracellular space] + ATP [cytosol] + H2O [cytosol] → Adenosylcobalamin [cytosol] + ADP [cytosol] + H+ [cytosol] + phosphate [cytosol]
   Genes: 1125976.4.1738_56.peg or 1125976.4.1739_55.peg

13. L-alanyl-L-aspartate transport via ABC system (ALAASPabc)
   L-alanyl-L-aspartate [extracellular space] + ATP [cytosol] + H2O [cytosol] → ADP [cytosol] + L-alanyl-L-aspartate [cytosol] + H+ [cytosol] + phosphate [cytosol]
   Genes: (MUI_RS0104650 or MUI_RS0100845) or (MUI_RS0104665 or MUI_RS0100865) or (MUI_RS0100850 or MUI_RS0104655) or (MUI_RS0104660 or MUI_RS0100855)

14. L-alanyl-L-glutamine transport via ABC system (ALAGLNabc)
   L-alanyl-L-glutamine [extracellular space] + ATP [cytosol] + H2O [cytosol] → ADP [cytosol] + L-alanyl-L-glutamine [cytosol] + H+ [cytosol] + phosphate [cytosol]
   Genes: (MUI_RS0100845 or MUI_RS0104650) or (MUI_RS0100865 or MUI_RS0104665) or (MUI_RS0104655 or MUI_RS0100850) or (MUI_RS0104660 or MUI_RS0100855)

15. L-alanyl-L-glutamate transport via ABC system (ALAGLUabc)
   L-alanyl-L-glutamate [extracellular space] + ATP [cytosol] + H2O [cytosol] → ADP [cytosol] + L-alanyl-L-glutamate [cytosol] + H+ [cytosol] + phosphate [cytosol]
   Genes: (MUI_RS0104650 or MUI_RS0100845) or (MUI_RS0104665 or MUI_RS0100865) or (MUI_RS0100850 or MUI_RS0104655) or (MUI_RS0104660 or MUI_RS0100855)

16. L-alanylglycine transport via ABC system (ALAGLYabc)
   L-alanylglycine [extracellular space] + ATP [cytosol] + H2O [cytosol] → ADP [cytosol] + L-alanylglycine [cytosol] + H+ [cytosol] + phosphate [cytosol]
   Genes: (MUI_RS0104650 or MUI_RS0100845) or (MUI_RS0100865 or MUI_RS0104665) or (MUI_RS0100850 or MUI_RS0104655) or (MUI_RS0100855 or MUI_RS0104660)

17. L-alanyl-L-histidine transport via ABC system (ALAHISabc)
   L-alanyl-L-histidine [extracellular space] + ATP [cytosol] + H2O [cytosol] → ADP [cytosol] + L-alanyl-L-histidine [cytosol] + H+ [cytosol] + phosphate [cytosol]
   Genes: (MUI_RS0104650 or MUI_RS0100845) or (MUI_RS0100865 or MUI_RS0104665) or (MUI_RS0100850 or MUI_RS0104655) or (MUI_RS0104660 or MUI_RS0100855)

18. L-alanyl-L-leucine transport via ABC system (ALALEUabc)
   L-alanyl-L-leucine [extracellular space] + ATP [cytosol] + H2O [cytosol] → ADP [cytosol] + L-alanyl-L-leucine [cytosol] + H+ [cytosol] + phosphate [cytosol]
   Genes: (MUI_RS0104650 or MUI_RS0100845) or (MUI_RS0104665 or MUI_RS0100865) or (MUI_RS0100850 or MUI_RS0104655) or (MUI_RS0104660 or MUI_RS0100855)

19. L-alanyl-L-threonine transport via ABC system (ALATHRabc)
   L-alanyl-L-threonine [extracellular space] + ATP [cytosol] + H2O [cytosol] → ADP [cytosol] + L-alanyl-L-threonine [cytosol] + H+ [cytosol] + phosphate [cytosol]
   Genes: (MUI_RS0104650 or MUI_RS0100845) or (MUI_RS0100865 or MUI_RS0104665) or (MUI_RS0104655 or MUI_RS0100850) or (MUI_RS0104660 or MUI_RS0100855)

20. L-alanine transport in via proton symport (ALAt2)
   L-alanine [extracellular space] + H+ [extracellular space] → L-alanine [cytosol] + H+ [cytosol]
   Genes: MUI_RS0118225

21. Alanine-Sodium symporter (ALAt4r)
   L-alanine [extracellular space] + Sodium [extracellular space] ⇌ L-alanine [cytosol] + Sodium [cytosol]
   Genes: MUI_RS0106005

22. Allolithocholate exporter (ALCA_T)
   Allolithocholic acid [cytosol] + H+ [cytosol] ⇌ Allolithocholic acid [extracellular space] + H+ [extracellular space]
   Genes: 1125976.4.3.peg

23. Allatoin transport in via proton symport (ALLTNt2r)
   Allantoin [extracellular space] + H+ [extracellular space] ⇌ Allantoin [cytosol] + H+ [cytosol]
   Genes: MUI_RS0118120

24. arbutin transport via PEP:Pyr PTS (ARBTpts)
   Arbutin [extracellular space] + Phosphoenolpyruvate [cytosol] → Arbutin 6-phosphate [cytosol] + Pyruvate [cytosol]
   Genes: (MUI_RS0102575 or MUI_RS0106780 or MUI_RS0103465 or MUI_RS0106830 or MUI_RS0104855) and unknown gene and (MUI_RS0102575 or MUI_RS0106780 or MUI_RS0103465 or MUI_RS0106830 or MUI_RS0104855) and MUI_RS0108010 and (MUI_RS0104855 or MUI_RS0103465 or MUI_RS0106830 or MUI_RS0106780 or MUI_RS0102575)

25. L-arabinose transport via ABC system (ARBabc), EC 3.6.3.17
   L-arabinose [extracellular space] + ATP [cytosol] + H2O [cytosol] → ADP [cytosol] + L-arabinose [cytosol] + H+ [cytosol] + phosphate [cytosol]
   Genes: MUI_RS0101035 or MUI_RS0105820

26. L-arginine transport via ABC system (ARGabc), EC 3.6.3.21
   L-arginine [extracellular space] + ATP [cytosol] + H2O [cytosol] → ADP [cytosol] + L-arginine [cytosol] + H+ [cytosol] + phosphate [cytosol]
   Genes: 1125976.4.2767_30.peg or 1125976.4.2768_30.peg

27. Y+Lat2 Utilized Transport (r1667)
   L-arginine [extracellular space] + Ornithine [cytosol] ⇌ L-arginine [cytosol] + Ornithine [extracellular space]
   Genes: 1125976.4.3476.peg or 1125976.4.670.peg

28. L-asparagine reversible transport via proton symport (ASNt2r)
   L-asparagine [extracellular space] + H+ [extracellular space] ⇌ L-asparagine [cytosol] + H+ [cytosol]

29. arsenite transport via diffusion (ASO3t)
   arsenite [extracellular space] ⇌ arsenite [cytosol]
   Genes: MUI_RS0118230

30. Arsenate transport via permease (ASO4t)
   arsenate [extracellular space] ⇌ arsenate [cytosol]
   Genes: MUI_RS0118230

31. L-aspartate reversible transport via proton symport (ASPt2r)
   L-aspartate [extracellular space] + H+ [extracellular space] ⇌ L-aspartate [cytosol] + H+ [cytosol]

32. Transport of (R)-3-hydroxybutanoate [extraorganism-cytosol](passive) (BHBtp)
   (R)-3-hydroxybutyrate [extracellular space] ⇌ (R)-3-hydroxybutyrate [cytosol]
   Genes: MUI_RS0104925 or MUI_RS0100895

33. butanesulfonate transport via ABC system (BUTSO3abc)
   ATP [cytosol] + butanesulfonate [extracellular space] + H2O [cytosol] → ADP [cytosol] + butanesulfonate [cytosol] + H+ [cytosol] + phosphate [cytosol]
   Genes: (MUI_RS0104330 or MUI_RS0108870 or MUI_RS0114955) and (MUI_RS0108865 or MUI_RS0114950 or MUI_RS0106295) and (MUI_RS0108875 or MUI_RS0114960)

34. Butyrate Transport via Proton Symport, Reversible (BUTt2r)
   Butyrate [extracellular space] + H+ [extracellular space] ⇌ Butyrate [cytosol] + H+ [cytosol]

35. Calcium transport via proton antiport, irreversible (CAt4i)
   calcium(2+) [extracellular space] + H+ [cytosol] → calcium(2+) [cytosol] + H+ [extracellular space]

36. Cob(1)alamin transport via ABC system (CBL1abc), EC 3.6.3.33
   ATP [cytosol] + Cob(I)alamin [extracellular space] + H2O [cytosol] → ADP [cytosol] + Cob(I)alamin [cytosol] + H+ [cytosol] + phosphate [cytosol]
   Genes: MUI_RS0108915 and MUI_RS0108905 and unknown gene and MUI_RS0108910

37. Cob(II)alamin transport via ABC system (CBL2abc)
   ATP [cytosol] + Cob(II)alamin [extracellular space] + H2O [cytosol] → ADP [cytosol] + Cob(II)alamin [cytosol] + H+ [cytosol] + phosphate [cytosol]
   Genes: MUI_RS0108915 and MUI_RS0108905 and MUI_RS0108910

38. cadmium transport out via ABC system (CD2abc1), EC 3.6.3.3, 3.6.3.46
   ATP [cytosol] + Cadmium [cytosol] + H2O [cytosol] → ADP [cytosol] + Cadmium [extracellular space] + H+ [cytosol] + phosphate [cytosol]
   Genes: MUI_RS0108425 or MUI_RS0108420 or MUI_RS0107425 or MUI_RS0116450

39. cellobiose transport via PEPPyr PTS (CELBpts)
   cellobiose [extracellular space] + Phosphoenolpyruvate [cytosol] → 6-Phospho-beta-D-glucosyl-(1,4)-D-glucose [cytosol] + Pyruvate [cytosol]
   Genes: ((MUI_RS0100260 or MUI_RS0114090 or MUI_RS0112345 or MUI_RS0103520 or MUI_RS0111700 or MUI_RS0111655 or MUI_RS0108675 or MUI_RS0104630 or WP_016729204.1 or MUI_RS0109155) and (MUI_RS0111665 or MUI_RS0104625 or MUI_RS0112335 or MUI_RS0108660 or MUI_RS0100255)) or (MUI_RS0112340 or MUI_RS0103515 or MUI_RS0108680 or MUI_RS0111670 or MUI_RS0114085 or MUI_RS0107250 or MUI_RS0100265)

40. L-cysteinylglycine transport via ABC system (CGLYabc)
   ATP [cytosol] + L-cysteinylglycine [extracellular space] + H2O [cytosol] → ADP [cytosol] + L-cysteinylglycine [cytosol] + H+ [cytosol] + phosphate [cytosol]
   Genes: (MUI_RS0104650 or MUI_RS0100845) or (MUI_RS0104665 or MUI_RS0100865) or (MUI_RS0104655 or MUI_RS0100850) or (MUI_RS0104660 or MUI_RS0100855)

41. methanethiol diffusion (CH4St)
   Methanethiol [cytosol] ⇌ Methanethiol [extracellular space]

42. choline transport via ABC system (CHLabc)
   ATP [cytosol] + Choline [extracellular space] + H2O [cytosol] → ADP [cytosol] + Choline [cytosol] + H+ [cytosol] + phosphate [cytosol]
   Genes: unknown genes and MUI_RS0104450

43. Choline ABC transport (CHOLabc)
   ATP [cytosol] + Choline sulfate [extracellular space] + H2O [cytosol] → ADP [cytosol] + Choline sulfate [cytosol] + H+ [cytosol] + phosphate [cytosol]
   Genes: unknown genes and MUI_RS0104450

44. CO2 Transporter via Diffusion (CO2t)
   CO2 [extracellular space] ⇌ CO2 [cytosol]

45. cobalt transport in/out via permease (no H+) (COBALTt5)
   Co2+ [cytosol] ⇌ Co2+ [extracellular space]
   Genes: MUI_RS0103290

46. L-carnitine transport via ABC system (CRNabc)
   ATP [cytosol] + L-Carnitine [extracellular space] + H2O [cytosol] → ADP [cytosol] + L-Carnitine [cytosol] + H+ [cytosol] + phosphate [cytosol]
   Genes: unknown genes and MUI_RS0104450

47. chromate transport out via proton antiport (CRO4t3)
   chromate [cytosol] + H+ [extracellular space] ⇌ chromate [extracellular space] + H+ [cytosol]
   Genes: MUI_RS0100100 or MUI_RS0100095

48. cytosine transport in via proton symport (CSNt2)
   cytosine [extracellular space] + H+ [extracellular space] → cytosine [cytosol] + H+ [cytosol]
   Genes: (unknown gene and (WP_016728912.1 or MUI_RS0107920 or WP_003430189.1)) or MUI_RS0118120

49. L-cysteine reversible transport via proton symport (CYSt2r)
   L-cysteine [extracellular space] + H+ [extracellular space] ⇌ L-cysteine [cytosol] + H+ [cytosol]

50. D-Alanine Transport via Proton Symport (DALAt2r)
   D-alanine [extracellular space] + H+ [extracellular space] ⇌ D-alanine [cytosol] + H+ [cytosol]
   Genes: MUI_RS0118225

51. Deoxycholate exporter (DCAT)
   deoxycholic acid [cytosol] + H+ [cytosol] ⇌ deoxycholic acid [extracellular space] + H+ [extracellular space]
   Genes: 1125976.4.3.peg

52. 2-dehydro-3-deoxy-D-gluconate transport via proton symport, reversible (DDGLCNt2r)
   2-Dehydro-3-deoxy-D-gluconate [extracellular space] + H+ [extracellular space] ⇌ 2-Dehydro-3-deoxy-D-gluconate [cytosol] + H+ [cytosol]
   Genes: MUI_RS0108610 or MUI_RS0108940

53. Gemcitabine (2,2-difluorodeoxycytidine) Purine nucleoside ABC transporter (DFDCYTDabc)
   ATP [cytosol] + Gemcitabine [extracellular space] + H2O [cytosol] → ADP [cytosol] + Gemcitabine [cytosol] + H+ [cytosol] + phosphate [cytosol]

54. 2,2-Difluorodeoxyuridine export (DFDURIte)
   2,2-Difluorodeoxyuridine [cytosol] → 2,2-Difluorodeoxyuridine [extracellular space]

55. Deoxyribose transport via ABC system (DRIBabc)
   ATP [cytosol] + 2-deoxy-D-ribose [extracellular space] + H2O [cytosol] → ADP [cytosol] + 2-deoxy-D-ribose [cytosol] + H+ [cytosol] + phosphate [cytosol]
   Genes: (MUI_RS0111290 or MUI_RS0107175) and (MUI_RS0107165 or MUI_RS0111295) and (MUI_RS0111300 or MUI_RS0107170) and unknown gene

56. D-Lactate Transport via Proton Symport (D_LACt2)
   H+ [extracellular space] + D-lactate [extracellular space] ⇌ H+ [cytosol] + D-lactate [cytosol]

57. Ethanolamine transport in via proton symport (ETHAt2)
   Ethanolamine [extracellular space] + H+ [extracellular space] → Ethanolamine [cytosol] + H+ [cytosol]
   Genes: MUI_RS0109820

58. ethanesulfonate transport via ABC system (ETHSO3abc)
   ATP [cytosol] + ethanesulfonate [extracellular space] + H2O [cytosol] → ADP [cytosol] + ethanesulfonate [cytosol] + H+ [cytosol] + phosphate [cytosol]
   Genes: (MUI_RS0114960 or MUI_RS0108875) and (MUI_RS0114955 or MUI_RS0108870 or MUI_RS0104330) and (MUI_RS0114950 or MUI_RS0108865 or MUI_RS0106295)

59. ethanol reversible transport via proton symport (ETOHt2r)
   Ethanol [extracellular space] + H+ [extracellular space] ⇌ Ethanol [cytosol] + H+ [cytosol]

60. iron (II) transport via ABC system (FE2abc)
   ATP [cytosol] + Fe2+ [extracellular space] + H2O [cytosol] → ADP [cytosol] + Fe2+ [cytosol] + H+ [cytosol] + phosphate [cytosol]
   Genes: MUI_RS0115040 or MUI_RS0114975 or WP_009903695.1 or MUI_RS0101195

61. iron (III) transport via ABC system (FE3abc), EC 3.6.3.30
   ATP [cytosol] + Fe3+ [extracellular space] + H2O [cytosol] → ADP [cytosol] + Fe3+ [cytosol] + H+ [cytosol] + phosphate [cytosol]

62. Ferrichrome transport via ABC module (FECRMabc)
   ATP [cytosol] + Ferrichrome [extracellular space] + H2O [cytosol] → ADP [cytosol] + Ferrichrome [cytosol] + H+ [cytosol] + phosphate [cytosol]
   Genes: (MUI_RS0116780 or MUI_RS0116775) and MUI_RS0116765 and MUI_RS0116770

63. Folate Transport by ABCa11 (FOLABCCte)
   ATP [cytosol] + Folate [cytosol] + H2O [cytosol] → ADP [cytosol] + Folate [extracellular space] + H+ [cytosol] + phosphate [cytosol]
   Genes: 1125976.4.401_27.peg

64. formate transport in via proton symport (FORt2r)
   Formate [extracellular space] + H+ [extracellular space] ⇌ Formate [cytosol] + H+ [cytosol]
   Genes: MUI_RS0100965 or MUI_RS0110435

65. D-fructose transport via PEP:Pyr PTS (FRUpts)
   D-Fructose [extracellular space] + Phosphoenolpyruvate [cytosol] → D-Fructose 1-phosphate [cytosol] + Pyruvate [cytosol]
   Genes: (MUI_RS0110245 or MUI_RS0115470 or MUI_RS0112705 or MUI_RS0106735) and (MUI_RS0108990 or MUI_RS0115470 or MUI_RS0106735 or MUI_RS0112710 or MUI_RS0110245) and (MUI_RS0105655 or MUI_RS0115470 or MUI_RS0108995 or MUI_RS0106735 or MUI_RS0112700 or MUI_RS0110245) and MUI_RS0108010 and unknown gene

66. Galactitol transport via PEP:Pyr PTS (GALTpts)
   galactitol [extracellular space] + Phosphoenolpyruvate [cytosol] → Galactitol 1-phosphate [cytosol] + Pyruvate [cytosol]
   Genes: unknown gene and MUI_RS0108010 and (MUI_RS0106495 or MUI_RS0113175 or MUI_RS0110180) and (MUI_RS0110185 or MUI_RS0113170 or MUI_RS0117110 or MUI_RS0106500) and (MUI_RS0113165 or MUI_RS0110190 or MUI_RS0106505)

67. D-glucosamine transport via PEP:Pyr PTS (GAMpts)
   D-Glucosamine [extracellular space] + Phosphoenolpyruvate [cytosol] → D-Glucosamine 6-phosphate [cytosol] + Pyruvate [cytosol]
   Genes: unknown gene and MUI_RS0108010

68. Glycoaldehydye reversible transport (GCALDt)
   glycolaldehyde [extracellular space] ⇌ glycolaldehyde [cytosol]

69. D-glucose transport via ABC system (GLCabc), EC 3.6.3.17
   ATP [cytosol] + D-glucose [extracellular space] + H2O [cytosol] → ADP [cytosol] + D-glucose [cytosol] + H+ [cytosol] + phosphate [cytosol]
   Genes: MUI_RS0105820 or MUI_RS0101035

70. D-glucose transport via PEP:Pyr PTS (GLCpts)
   D-glucose [extracellular space] + Phosphoenolpyruvate [cytosol] → D-Glucose 6-phosphate [cytosol] + Pyruvate [cytosol]
   Genes: (MUI_RS0100830 and (MUI_RS0105535 or MUI_RS0100830 or MUI_RS0109200 or MUI_RS0109050 or MUI_RS0103435) and MUI_RS0100830) or (MUI_RS0100830 and MUI_RS0108010 and unknown gene and (MUI_RS0109200 or MUI_RS0109050 or MUI_RS0100830 or MUI_RS0105535 or MUI_RS0103435) and MUI_RS0100830) or ((MUI_RS0109065 or MUI_RS0105545) and (MUI_RS0105545 or MUI_RS0109065))

71. L-glutamate transport via proton symport, reversible (GLUt2r)
   L-glutamate [extracellular space] + H+ [extracellular space] ⇌ L-glutamate [cytosol] + H+ [cytosol]
   Genes: MUI_RS0103665

72. Glycyl-L-asparagine transport via ABC system (GLYASNabc)
   ATP [cytosol] + Glycyl-L-asparagine [extracellular space] + H2O [cytosol] → ADP [cytosol] + Glycyl-L-asparagine [cytosol] + H+ [cytosol] + phosphate [cytosol]
   Genes: (MUI_RS0100845 or MUI_RS0104650) or (MUI_RS0100865 or MUI_RS0104665) or (MUI_RS0104655 or MUI_RS0100850) or (MUI_RS0104660 or MUI_RS0100855)

73. Glycyl-L-aspartate transport via ABC system (GLYASPabc)
   ATP [cytosol] + Glycyl-L-aspartate [extracellular space] + H2O [cytosol] → ADP [cytosol] + Glycyl-L-aspartate [cytosol] + H+ [cytosol] + phosphate [cytosol]
   Genes: (MUI_RS0104650 or MUI_RS0100845) or (MUI_RS0104665 or MUI_RS0100865) or (MUI_RS0104655 or MUI_RS0100850) or (MUI_RS0104660 or MUI_RS0100855)

74. Glycine betaine transport via ABC system (GLYBabc)
   ATP [cytosol] + glycine betaine [extracellular space] + H2O [cytosol] → ADP [cytosol] + glycine betaine [cytosol] + H+ [cytosol] + phosphate [cytosol]
   Genes: MUI_RS0106940 or MUI_RS0104445

75. Glycine betaine transport via proton symport, reversible (GLYBt2r)
   glycine betaine [extracellular space] + H+ [extracellular space] ⇌ glycine betaine [cytosol] + H+ [cytosol]

76. sn-Glycerol 3-phosphate transport via ABC system (GLYC3Pabc), EC 3.6.3.20
   ATP [cytosol] + Glycerol 3-phosphate [extracellular space] + H2O [cytosol] → ADP [cytosol] + Glycerol 3-phosphate [cytosol] + H+ [cytosol] + phosphate [cytosol]
   Genes: (MUI_RS0101020 or MUI_RS0114300) or MUI_RS0101025

77. Gly-Cys ABC transporter (GLYCYSabc)
   ATP [cytosol] + Gly-Cys [extracellular space] + H2O [cytosol] → ADP [cytosol] + Gly-Cys [cytosol] + H+ [cytosol] + phosphate [cytosol]
   Genes: (MUI_RS0100845 or MUI_RS0104650) or (MUI_RS0100865 or MUI_RS0104665) or (MUI_RS0100850 or MUI_RS0104655) or (MUI_RS0100855 or MUI_RS0104660)

78. Glycyl-L-glutamine transport via ABC system (GLYGLNabc)
   ATP [cytosol] + Glycyl-L-glutamine [extracellular space] + H2O [cytosol] → ADP [cytosol] + Glycyl-L-glutamine [cytosol] + H+ [cytosol] + phosphate [cytosol]
   Genes: (MUI_RS0104650 or MUI_RS0100845) or (MUI_RS0104665 or MUI_RS0100865) or (MUI_RS0104655 or MUI_RS0100850) or (MUI_RS0104660 or MUI_RS0100855)

79. Glycyl-L-glutamate transport via ABC system (GLYGLUabc)
   ATP [cytosol] + Glycyl-L-glutamate [extracellular space] + H2O [cytosol] → ADP [cytosol] + Glycyl-L-glutamate [cytosol] + H+ [cytosol] + phosphate [cytosol]
   Genes: (MUI_RS0100845 or MUI_RS0104650) or (MUI_RS0104665 or MUI_RS0100865) or (MUI_RS0100850 or MUI_RS0104655) or (MUI_RS0104660 or MUI_RS0100855)

80. Transport of Glycylleucine by the Apical Pept1 Amino Acid Transporters (GLYLEUPEPT1tc)
   Glycylleucine [extracellular space] + H+ [extracellular space] → Glycylleucine [cytosol] + H+ [cytosol]
   Genes: (MUI_RS0100845 or MUI_RS0104650) or (MUI_RS0104665 or MUI_RS0100865) or (MUI_RS0104655 or MUI_RS0100850) or (MUI_RS0100855 or MUI_RS0104660)

81. Glycyl-L-methionine transport via ABC system (GLYMETabc)
   ATP [cytosol] + Glycyl-L-methionine [extracellular space] + H2O [cytosol] → ADP [cytosol] + Glycyl-L-methionine [cytosol] + H+ [cytosol] + phosphate [cytosol]
   Genes: (MUI_RS0100845 or MUI_RS0104650) or (MUI_RS0104665 or MUI_RS0100865) or (MUI_RS0100850 or MUI_RS0104655) or (MUI_RS0104660 or MUI_RS0100855)

82. Glycyl-L-phenylalanine transport via ABC system (GLYPHEabc)
   ATP [cytosol] + Glycylphenylalanine [extracellular space] + H2O [cytosol] → ADP [cytosol] + Glycylphenylalanine [cytosol] + H+ [cytosol] + phosphate [cytosol]
   Genes: (MUI_RS0104650 or MUI_RS0100845) or (MUI_RS0104665 or MUI_RS0100865) or (MUI_RS0100850 or MUI_RS0104655) or (MUI_RS0104660 or MUI_RS0100855)

83. Glycyl-L-proline transport via ABC system (GLYPROabc)
   ATP [cytosol] + Glycylproline [extracellular space] + H2O [cytosol] → ADP [cytosol] + Glycylproline [cytosol] + H+ [cytosol] + phosphate [cytosol]
   Genes: (MUI_RS0100845 or MUI_RS0104650) or (MUI_RS0100865 or MUI_RS0104665) or (MUI_RS0100850 or MUI_RS0104655) or (MUI_RS0104660 or MUI_RS0100855)

84. Glycyl-L-tyrosine transport via ABC system (GLYTYRabc)
   ATP [cytosol] + Glycyl-L-tyrosine [extracellular space] + H2O [cytosol] → ADP [cytosol] + Glycyl-L-tyrosine [cytosol] + H+ [cytosol] + phosphate [cytosol]
   Genes: (MUI_RS0100845 or MUI_RS0104650) or (MUI_RS0100865 or MUI_RS0104665) or (MUI_RS0100850 or MUI_RS0104655) or (MUI_RS0100855 or MUI_RS0104660)

85. Glycine Reversible Transport via Proton Symport (GLYt2r)
   Glycine [extracellular space] + H+ [extracellular space] ⇌ Glycine [cytosol] + H+ [cytosol]

86. H2O Transport via Diffusion (H2Ot)
   H2O [extracellular space] ⇌ H2O [cytosol]

87. hydrogen transport (H2td)
   Hydrogen [cytosol] ⇌ Hydrogen [extracellular space]

88. Heme transport via ABC system (HEMEti), EC 3.6.3.41
   ATP [cytosol] + H2O [cytosol] + Protoheme [extracellular space] → ADP [cytosol] + H+ [cytosol] + Protoheme [cytosol] + phosphate [cytosol]

89. hexanesulfonate transport via ABC system (HEXSabc)
   ATP [cytosol] + H2O [cytosol] + hexanesulfonate [extracellular space] → ADP [cytosol] + H+ [cytosol] + hexanesulfonate [cytosol] + phosphate [cytosol]
   Genes: (MUI_RS0114960 or MUI_RS0108875) and (MUI_RS0106295 or MUI_RS0108865 or MUI_RS0114950) and (MUI_RS0114955 or MUI_RS0104330 or MUI_RS0108870)